Lactobacillus saniviri JCM 17471 = DSM 24301 (Tjmoutinho/Lactobacillus): Atrazine degradation
Organism: Lacticaseibacillus saniviri JCM 17471 = DSM 24301
4 reactions and 3 genes.
The model file names no subsystems; reactions are grouped by the subsystem or pathway that their identifiers have in BiGG, VMH, KEGG or MetaCyc, so a group may be only a fragment of its pathway.

1. rxn04779, EC 3.5.4.-
   H2O + H+ + Cyromazine ⇌ NH3 + N-Cyclopropylammeline  (cytosol)
   Genes: 1293598_._4_._peg_._1409

2. rxn04780, EC 3.5.4.-
   H2O + H+ + N-Cyclopropylammeline ⇌ NH3 + N-Cyclopropylammelide  (cytosol)
   Genes: 1293598_._4_._peg_._1409

3. rxn04781, EC 3.5.4.-
   H2O + H+ + N-Cyclopropylammelide ⇌ Cyanuric acid + Cyclopropylamine  (cytosol)
   Genes: 1293598_._4_._peg_._1409

4. biuret amidohydrolase, EC 3.5.1.84
   H2O + Biuret ⇌ NH3 + Allophanate  (cytosol)
   Genes: 1293598_._4_._peg_._1544 or 1293598_._4_._peg_._2470